A KEGG organism pathway
Organism: Arthrobacter sp. TES (Prokaryotes > Bacteria > Actinomycetota > Arthrobacter)
Projected from a reference pathway through KEGG orthologs, so not all of it need apply to this organism.
Only part of this genome's gene assignments is listed here.

## Reactions
Succinate <=> Fumarate. Quinone + Succinate <=> Hydroquinone + Fumarate (R02164, EC 1.3.5.1). Catalysed by succinate dehydrogenase flavoprotein subunit: IG195_02440; succinate dehydrogenase cytochrome b subunit: sdhC (IG195_02430).
Acetoacetyl-CoA => Acetyl-CoA. 2 Acetyl-CoA <=> CoA + Acetoacetyl-CoA (R00238, EC 2.3.1.9). Catalysed by acetyl-CoA C-acetyltransferase: IG195_02275.
Pyruvate => Phosphoenolpyruvate. ATP + Pyruvate + H2O <=> AMP + Phosphoenolpyruvate + Orthophosphate (R00199, EC 2.7.9.2). Catalysed by pyruvate, water dikinase: ppsA (IG195_18050).
Phosphoenolpyruvate => Oxaloacetate. Orthophosphate + Oxaloacetate <=> H2O + Phosphoenolpyruvate + CO2 (R00345, EC 4.1.1.31). Catalysed by phosphoenolpyruvate carboxylase: ppc (IG195_04605).
Succinate => Succinyl-CoA. ATP + Succinate + CoA <=> ADP + Orthophosphate + Succinyl-CoA (R00405, EC 6.2.1.5). Catalysed by succinyl-CoA synthetase alpha subunit: sucD (IG195_03340); succinyl-CoA synthetase beta subunit: sucC (IG195_03345).
Isocitrate => cis-Aconitate. Isocitrate <=> cis-Aconitate + H2O (R01900, EC 4.2.1.3). Catalysed by aconitate hydratase A / 2-methylisocitrate dehydratase: acnA (IG195_19170).
cis-Aconitate => Citrate. Citrate <=> cis-Aconitate + H2O (R01325, EC 4.2.1.3). Catalysed by aconitate hydratase A / 2-methylisocitrate dehydratase: acnA.
Acetyl-CoA <=> Acetyl phosphate. Acetyl-CoA + Orthophosphate <=> CoA + Acetyl phosphate (R00230, EC 2.3.1.8). Catalysed by phosphate acetyltransferase: pta (IG195_18460).
Acetate => Acetyl-CoA. ATP + Acetate + CoA <=> AMP + Diphosphate + Acetyl-CoA (R00235, EC 6.2.1.1). Catalysed by acetyl-CoA synthetase: IG195_05540.

The pathway described above: Carbon fixation pathways in prokaryotes - Arthrobacter sp. TES
KEGG pathway artt00720
Class: Metabolism > Energy metabolism

Carbon fixation is an important pathway for autotrophs living in various environments. Plants and cyanobacteria fix CO2 as organic compounds using solar energy mainly by the reductive pentose phosphate cycle (also called Calvin cycle, Calvin-Benson cycle, or Calvin-Benson-Bassham cycle). There are, at least, five additional carbon fixation pathways known to exist in autotrophic bacteria and archaea, which differ in reducing compounds, energy source, and oxygen sensitivity of enzymes. (i) The reductive citric acid cycle (Arnon-Buchanan cycle) is found in microaerophiles and anaerobes, such as green sulfur bacteria. In one complete turn of this cycle, four molecules of CO2 are fixed by the enzymes that are sensitive to oxygen, resulting in the production of one molecule of oxaloacetate, which is itself an intermediate of the cycle. (ii) The reductive acetyl-CoA pathway (Wood-Ljungdahl pathway) is found in strictly anaerobic bacteria and archaea (Proteobacteria, Planctomycetes, Spirochaetes, and Euryarchaeota), some of which are methane-forming. A bifunctional enzyme, carbon monoxide dehydrogenase/acetyl-CoA synthase, catalyzes the reactions from CO2 to CO and from CO2 to a methyl group, and then to generate acetyl-CoA. (iii) The 3-hydroxypropionate bicycle is found in some green non-sulphur bacteria of the family Chloroflexaceae. In one complete turn of this bicycle, three molecules of bicarbonate are converted into one molecule of pyruvate. In addition, this bicycle provides the secondary benefit of useful intermediates for biosynthesis: acetyl-CoA, glyoxylate, and succinyl-CoA. (iv) The hydroxypropionate-hydroxybutyrate cycle is found in aerobic Crenarchaeota, Acidianus, Metallosphaera, and Sulfolobales. Some of the intermediates and the carboxylation reactions are the same as in the 3-hydroxypropionate bicycle. One complete turn of this cycle generates two molecules of acetyl-CoA, one of which is reutilized in the the cycle and the other is removed for cell material biosynthesis. (v) The dicarboxylate-hydroxybutyrate cycle was named after its intermediates: succinate (a kind of dicarboxylate) and hydroxybutyrate. This cycle has been found only in Ignicoccus hospitals, a strictly anaerobic hyperthermophilic archaea. Recent genome study suggests that this cycle may exist in Desulfurococcales (to which Ignicoccus belongs) and Thermoproteales (a taxon close to the origin of archaea). The first half of the cycle, from acetyl-CoA to succinate-CoA, corresponds to the reductive citric acid cycle and the latter half of the cycle, from succinate-CoA to two molecules of acetyl-CoA, corresponds to the hydroxypropionate-hydroxybutyrate cycle.

## Modules complete in this genome
Phosphate acetyltransferase-acetate kinase pathway, acetyl-CoA => acetate (M00579)
